PC9.15_draft (dr-richard-barker/Myco_tissue_RNAseq): Transport
Organism: an organism or community that the file does not name
14 reactions and 6 genes.
The model file names no subsystems; reactions are grouped by the subsystem or pathway that their identifiers have in BiGG, VMH, KEGG or MetaCyc, so a group may be only a fragment of its pathway.

1. Pectin pectylhydrolase, EC 3.1.1.11
   Pectin [cytosol] + H2O [cytosol] → Methanol [extracellular space] + Pectate [extracellular space]
   Genes: KAJ8691847.1 or KAJ8693542.1

2. fatty-acid-CoA ligase (decanoate transport via vectoral Co-A coupling), EC 6.2.1.3
   Decanoate [extracellular space] + ATP [cytosol] + CoA [cytosol] → H+ [extracellular space] + PPi [cytosol] + AMP [cytosol] + Decanoyl-CoA [cytosol]
   Genes: KAJ8690565.1

3. fatty-acid-CoA ligase (dodecanoate transport via vectoral Co-A coupling), EC 6.2.1.3
   ddca [extracellular space] + ATP [cytosol] + CoA [cytosol] → PPi [cytosol] + AMP [cytosol] + H+ [extracellular space] + Lauroyl-CoA [cytosol]
   Genes: KAJ8690565.1

4. fatty-acid-CoA ligase (tetradecanoate transport via vectoral Co-A coupling), EC 6.2.1.3
   Myristic acid [extracellular space] + ATP [cytosol] + CoA [cytosol] → PPi [cytosol] + AMP [cytosol] + H+ [extracellular space] + Myristoyl-CoA [cytosol]
   Genes: KAJ8690565.1

5. fatty-acid-CoA ligase (tetradecenoate transport via vectoral Co-A coupling), EC 6.2.1.3
   tetradecenoate [extracellular space] + ATP [cytosol] + CoA [cytosol] → Tetradecenoyl-CoA [cytosol] + PPi [cytosol] + AMP [cytosol]
   Genes: KAJ8690565.1

6. fatty-acid-CoA ligase (hexadecanoate transport via vectoral Co-A coupling), EC 6.2.1.3
   Palmitate [extracellular space] + ATP [cytosol] + CoA [cytosol] → PPi [cytosol] + AMP [cytosol] + H+ [extracellular space] + Palmitoyl-CoA [cytosol]
   Genes: KAJ8690565.1

7. fatty-acid-CoA ligase (hexadecenoate transport via vectoral Co-A coupling), EC 6.2.1.3
   hexadecenoate [extracellular space] + ATP [cytosol] + CoA [cytosol] → Hexadecenoyl-CoA [cytosol] + PPi [cytosol] + AMP [cytosol]
   Genes: KAJ8690565.1

8. fatty-acid-CoA ligase (octadecanoate transport via vectoral Co-A coupling), EC 6.2.1.3
   ocdca [extracellular space] + ATP [cytosol] + CoA [cytosol] → PPi [cytosol] + AMP [cytosol] + H+ [extracellular space] + strcoa [cytosol]
   Genes: KAJ8690565.1

9. fatty-acid-CoA ligase (octadecenoate transport via vectoral Co-A coupling), EC 6.2.1.3
   octadecenoate [extracellular space] + ATP [cytosol] + CoA [cytosol] → Octadecenoyl-CoA [cytosol] + PPi [cytosol] + AMP [cytosol]
   Genes: KAJ8690565.1

10. fatty-acid-CoA ligase (hexanoate transport via vectoral Co-A coupling), EC 6.2.1.3
   Hexanoate [extracellular space] + ATP [cytosol] + CoA [cytosol] → PPi [cytosol] + AMP [cytosol] + H+ [extracellular space] + Hexanoyl-CoA [cytosol]
   Genes: KAJ8690565.1

11. fatty-acid-CoA ligase (octanoate transport via vectoral Co-A coupling), EC 6.2.1.3
   octanoate [extracellular space] + ATP [cytosol] + CoA [cytosol] → PPi [cytosol] + AMP [cytosol] + H+ [extracellular space] + Octanoyl-CoA [cytosol]
   Genes: KAJ8690565.1

12. H+-exporting ATPase, EC 7.1.2.1
   H2O [cytosol] + ATP [cytosol] + H+ [cytosol] ⇌ ADP [cytosol] + Phosphate [cytosol] + 2 H+ [extracellular space]
   Genes: KAJ8693483.1

13. Mg2+-ATPase, EC 3.6.3.1, 7.6.2.1
   Phospholipids [cytosol] + H2O [cytosol] + ATP [cytosol] → Phospholipids [extracellular space] + ADP [cytosol] + Phosphate [cytosol] + H+ [cytosol]
   Genes: KAJ8690456.1

14. Acetate--CoA Ligase, EC 6.2.1.1
   ATP [cytosol] + CoA [cytosol] + Acetate [cytosol] → AMP [extracellular space] + PPi [cytosol] + Acetyl-CoA [cytosol] + H+ [cytosol]
   Genes: KAJ8701058.1

Genes: KAJ8691847.1, KAJ8693542.1, KAJ8690565.1, KAJ8693483.1, KAJ8690456.1, KAJ8701058.1